One subsystem of Path2Models BMID000000141881, a genome-scale metabolic model of Brucella abortus biovar 1 (strain 9-941): 61 reactions and 64 genes.
The model assigns no subsystems; reactions are grouped by the KEGG pathway of their KEGG reaction, so a group may be only a fragment of its pathway. Arrows are two-way because the pipeline did not curate directions.

1. ATP:UMP phosphotransferase, EC 2.7.4.14, 2.7.4.22, 2.7.4.25, 2.7.4.4
   UDP + ADP <=> ATP + UMP(2-)  (intracellular)
   Genes: BruAb1_1166 or BruAb1_0026 or MetaCyc_GJC2_1188_MONOMER or MetaCyc_GJC2_27_MONOMER

2. UMP:diphosphate phospho-alpha-D-ribosyltransferase, EC 2.4.2.9
   uracil + 5-phosphoribosyl diphosphate <=> diphosphate(3-) + UMP(2-)  (intracellular)
   Genes: BruAb2_1007 or MetaCyc_GJC2_3227_MONOMER

3. Orotidine-5'-phosphate:diphosphate phospho-alpha-D-ribosyl-transferase, EC 2.4.2.10
   orotate + 5-phosphoribosyl diphosphate <=> diphosphate(3-) + orotidine 5'-phosphate(3-)  (intracellular)
   Genes: BruAb1_0670 or MetaCyc_GJC2_677_MONOMER

4. orotidine-5'-phosphate carboxy-lyase (UMP-forming), EC 4.1.1.23
   H(+) + orotidine 5'-phosphate(3-) <=> CO(2) + UMP(2-)  (intracellular)
   Genes: BruAb1_2103 or MetaCyc_GJC2_2153_MONOMER

5. N-Carbamoyl-beta-alanine amidohydrolase, EC 3.5.1.6
   2 H(+) + H2O + N-carbamoyl-beta-alaninate <=> CO(2) + beta-alanine zwitterion + NH4(+)  (intracellular)

6. CTP aminohydrolase, EC 3.5.4.13
   H(+) + H2O + CTP(3-) <=> UTP (3-) + NH4(+)  (intracellular)
   Genes: BruAb1_0332

7. UTP:ammonia ligase (ADP-forming), EC 6.3.4.2
   2 H(+) + CTP(3-) + ADP + phosphate <=> UTP (3-) + NH4(+) + ATP  (intracellular)
   Genes: BruAb1_1140

8. dCTP aminohydrolase, EC 3.5.4.13, 3.5.4.14
   H(+) + H2O + dCTP(3-) <=> NH4(+) + dUTP(3-)  (intracellular)
   Genes: BruAb1_0332 or MetaCyc_GJC2_2409_MONOMER or MetaCyc_GJC2_338_MONOMER

9. dUTP nucleotidohydrolase, EC 3.6.1.19, 3.6.1.23
   H2O + dUTP(3-) <=> H(+) + diphosphate(3-) + dUMP  (intracellular)
   Genes: BruAb1_1660 or BruAb1_0171 or MetaCyc_GJC2_1700_MONOMER

10. ATP:dUMP phosphotransferase, EC 2.7.4.14, 2.7.4.22, 2.7.4.25, 2.7.4.4, 2.7.4.9, 2.7.4.-
   dUDP + ADP <=> dUMP + ATP  (intracellular)
   Genes: BruAb1_0998

11. 5,10-Methylenetetrahydrofolate:dUMP C-methyltransferase, EC 2.1.1.45
   (6R)-5,10-methylenetetrahydrofolate + dUMP <=> dTMP + dihydrofolate(2-)  (intracellular)
   Genes: BruAb1_1394 or MetaCyc_GJC2_1424_MONOMER

12. ATP:dTMP phosphotransferase, EC 2.7.4.12, 2.7.4.9
   dTDP + ADP <=> dTMP + ATP  (intracellular)
   Genes: BruAb1_0998 or MetaCyc_GJC2_1017_MONOMER

13. Thymidylate 5'-phosphohydrolase, EC 3.1.3.35, 3.1.3.5
   H2O + dTMP <=> thymidine + phosphate  (intracellular)
   Genes: BruAb1_0898

14. ATP:thymidine 5'-phosphotransferase, EC 2.7.1.21
   H(+) + dTMP + ADP <=> ATP + thymidine  (intracellular)

15. thymidine:phosphate deoxy-alpha-D-ribosyltransferase, EC 2.4.2.2, 2.4.2.4
   thymidine + phosphate <=> thymine + 2-deoxy-alpha-D-ribose 1-phosphate(2-)  (intracellular)

16. 5,6-Dihydrothymine:NADP+ oxidoreductase, EC 1.3.1.2
   H(+) + thymine + NADPH <=> NADP(+) + 5,6-dihydrothymine  (intracellular)
   Genes: MetaCyc_GJC2_314_MONOMER

17. 5,6-Dihydrothymine:NAD+ oxidoreductase, EC 1.3.1.1
   H(+) + NADH(2-) + thymine <=> 5,6-dihydrothymine + NAD(+)  (intracellular)
   Genes: MetaCyc_GJC2_314_MONOMER

18. 5,6-Dihydrothymine amidohydrolase, EC 3.5.2.2
   H2O + 5,6-dihydrothymine <=> H(+) + 3-ureido-isobutyrate  (intracellular)
   Genes: MetaCyc_GJC2_2760_MONOMER

19. (S)-dihydroorotate:NAD+ oxidoreductase, EC 1.3.1.14, 1.3.3.2, 1.3.99.11
   H(+) + NADH(2-) + orotate <=> (S)-dihydroorotate + NAD(+)  (intracellular)
   Genes: BruAb1_0337 or MetaCyc_GJC2_343_MONOMER

20. (S)-dihydroorotate amidohydrolase, EC 3.5.2.3
   H2O + (S)-dihydroorotate <=> H(+) + N-carbamoyl-L-aspartate(2-)  (intracellular)
   Genes: BruAb1_0685 or BruAb2_0624 or MetaCyc_GJC2_2838_MONOMER or MetaCyc_GJC2_692_MONOMER

21. carbamoyl-phosphate:L-aspartate carbamoyltransferase, EC 2.1.3.2
   H(+) + N-carbamoyl-L-aspartate(2-) + phosphate <=> carbamoyl phosphate(2-) + L-aspartate(1-)  (intracellular)
   Genes: BruAb2_0625 or MetaCyc_GJC2_2839_MONOMER

22. hydrogen-carbonate:L-glutamine amido-ligase (ADP-forming, carbamate-phosphorylating), EC 6.3.5.5
   H2O + 2 ATP + L-glutamine zwitterion + bicarbonate <=> 2 H(+) + carbamoyl phosphate(2-) + 2 ADP + L-glutamate + phosphate  (intracellular)
   Genes: BruAb1_1478 or BruAb1_1482 or MetaCyc_GJC2_1509_MONOMER or MetaCyc_GJC2_1513_MONOMER

23. UTP:L-glutamine amido-ligase (ADP-forming), EC 6.3.4.2
   2 H(+) + CTP(3-) + ADP + L-glutamate + phosphate <=> UTP (3-) + H2O + ATP + L-glutamine zwitterion  (intracellular)
   Genes: BruAb1_1140 or MetaCyc_GJC2_1162_MONOMER

24. UTP:RNA uridylyltransferase, EC 2.7.7.48, 2.7.7.52, 2.7.7.6
   diphosphate(3-) + A 3'-phosphopolynucleotide <=> UTP (3-) + A 3'-phosphopolynucleotide  (intracellular)
   Genes: BruAb1_0668 or BruAb1_1214 or BruAb1_1247 or BruAb1_1248

25. polyribonucleotide:phosphate uridylyltransferase, EC 2.7.7.8
   UDP + A 3'-phosphopolynucleotide <=> A 3'-phosphopolynucleotide + phosphate  (intracellular)
   Genes: BruAb1_2142

26. CTP:RNA cytidylyltransferase (DNA-directed), EC 2.7.7.48, 2.7.7.6
   A 3'-phosphopolynucleotide + CTP(3-) <=> diphosphate(3-) + A 3'-phosphopolynucleotide  (intracellular)
   Genes: BruAb1_0668 or BruAb1_1214 or BruAb1_1247 or BruAb1_1248

27. polyribonucleotide:phosphate cytidylyltransferase, EC 2.7.7.8
   CDP + A 3'-phosphopolynucleotide <=> A 3'-phosphopolynucleotide + phosphate  (intracellular)
   Genes: BruAb1_2142

28. Deoxycytidine triphosphate:DNA deoxynucleotidyltransferase (DNA-directed), EC 2.7.7.7
   diphosphate(3-) + DNA <=> dCTP(3-) + DNA  (intracellular)
   Genes: BruAb1_0002 or BruAb1_0034 or BruAb1_0120 or BruAb1_0709 or BruAb1_0839 or BruAb1_0999 or BruAb1_2032 or BruAb1_2046 or BruAb2_0600 or BruAb2_0946

29. ATP:dCDP phosphotransferase, EC 2.7.4.6
   H(+) + ATP + dCDP <=> dCTP(3-) + ADP  (intracellular)
   Genes: BruAb1_0713 or MetaCyc_GJC2_720_MONOMER

30. deoxythymidine triphosphate:DNA deoxynucleotidyltransferase (DNA-directed), EC 2.7.7.7
   diphosphate(3-) + DNA <=> dTTP(3-) + DNA  (intracellular)
   Genes: BruAb1_0002 or BruAb1_0034 or BruAb1_0120 or BruAb1_0709 or BruAb1_0839 or BruAb1_0999 or BruAb1_2032 or BruAb1_2046 or BruAb2_0600 or BruAb2_0946

31. ATP:dTDP phosphotransferase, EC 2.7.4.6
   H(+) + dTDP + ATP <=> dTTP(3-) + ADP  (intracellular)
   Genes: BruAb1_0713 or MetaCyc_GJC2_720_MONOMER

32. Uridine triphosphate pyrophosphohydrolase, EC 3.1.3.31, 3.1.4.1, 3.6.1.19, 3.6.1.23, 3.6.1.8, 3.6.1.9
   H(+) + diphosphate(3-) + UMP(2-) <=> UTP (3-) + H2O  (intracellular)
   Genes: BruAb1_1072 or BruAb1_0171

33. ATP:UDP phosphotransferase, EC 2.7.4.6
   H(+) + UDP + ATP <=> UTP (3-) + ADP  (intracellular)
   Genes: BruAb1_0713 or MetaCyc_GJC2_720_MONOMER

34. CTP diphosphohydrolase (diphosphate-forming), EC 3.6.1.-, 3.6.1.19, 3.6.1.8
   H2O + CTP(3-) <=> H(+) + diphosphate(3-) + CMP  (intracellular)
   Genes: BruAb1_1072

35. (S)-dihydroorotate:fumarate oxidoreductase, EC 1.3.98.1
   orotate + succinate(2-) <=> (S)-dihydroorotate + fumarate(2-)  (intracellular)
   Genes: BruAb1_0337 or MetaCyc_GJC2_343_MONOMER

36. (S)-dihydroorotate:quinone oxidoreductase, EC 1.3.5.2
   orotate + a quinol <=> a quinone + (S)-dihydroorotate  (intracellular)
   Genes: BruAb1_0337

37. 5,6-Dihydrouracil:NAD+ oxidoreductase, EC 1.3.1.1
   H(+) + NADH(2-) + uracil <=> 5,6-dihydrouracil + NAD(+)  (intracellular)
   Genes: MetaCyc_GJC2_314_MONOMER

38. 5,6-Dihydrouracil:NADP+ oxidoreductase, EC 1.3.1.1, 1.3.1.2
   H(+) + uracil + NADPH <=> NADP(+) + 5,6-dihydrouracil  (intracellular)
   Genes: MetaCyc_GJC2_314_MONOMER

39. 5,6-Dihydrouracil amidohydrolase, EC 3.5.2.2
   H2O + 5,6-dihydrouracil <=> H(+) + N-carbamoyl-beta-alaninate  (intracellular)
   Genes: MetaCyc_GJC2_2760_MONOMER

40. NADPH:oxidized-thioredoxin oxidoreductase, EC 1.6.4.5, 1.8.1.9
   H(+) + thioredoxin disulfide + NADPH <=> thioredoxin + NADP(+)  (intracellular)
   Genes: BruAb1_1492 or MetaCyc_GJC2_1523_MONOMER

41. 2'-Deoxyuridine 5'-diphosphate:oxidized-thioredoxin 2'-oxidoreductase, EC 1.17.4.1
   thioredoxin + UDP <=> thioredoxin disulfide + H2O + dUDP  (intracellular)
   Genes: BruAb1_1048 or BruAb2_0864 or BruAb2_0865 or MetaCyc_GJC2_3082_MONOMER or MetaCyc_GJC2_3083_MONOMER or MetaCyc_GJC2_1067_MONOMER

42. ATP:dUDP phosphotransferase, EC 2.7.4.6
   H(+) + ATP + dUDP <=> dUTP(3-) + ADP  (intracellular)
   Genes: BruAb1_0713

43. 2'-Deoxycytidine diphosphate:oxidized-thioredoxin 2'-oxidoreductase, EC 1.17.4.1
   thioredoxin + CDP <=> thioredoxin disulfide + H2O + dCDP  (intracellular)
   Genes: BruAb1_1048 or BruAb2_0864 or BruAb2_0865

44. ATP:dCMP phosphotransferase, EC 2.7.4.14, 2.7.4.25, 2.7.4.-
   dCDP + ADP <=> dCMP(2-) + ATP  (intracellular)
   Genes: BruAb1_0026 or MetaCyc_GJC2_27_MONOMER

45. 2'-Deoxycytidine 5'-monophosphate phosphohydrolase, EC 3.1.3.-, 3.1.3.5
   H2O + dCMP(2-) <=> 2'-deoxycytidine + phosphate  (intracellular)
   Genes: BruAb1_0898

46. Deoxycytidine aminohydrolase, EC 3.5.4.14, 3.5.4.5
   H(+) + H2O + 2'-deoxycytidine <=> NH4(+) + 2'-deoxyuridine  (intracellular)
   Genes: MetaCyc_GJC2_2409_MONOMER

47. Cytosine aminohydrolase, EC 3.5.4.1
   H(+) + H2O + cytosine <=> NH4(+) + uracil  (intracellular)

48. dCMP aminohydrolase, EC 3.5.4.12, 3.5.4.14
   H(+) + H2O + dCMP(2-) <=> NH4(+) + dUMP  (intracellular)
   Genes: MetaCyc_GJC2_2778_MONOMER

49. Cytidine aminohydrolase, EC 3.5.4.5
   H(+) + H2O + cytidine <=> NH4(+) + uridine  (intracellular)
   Genes: MetaCyc_GJC2_2778_MONOMER

50. Uridine 5'-monophosphate phosphohydrolase, EC 3.1.3.1, 3.1.3.2, 3.1.3.25, 3.1.3.31, 3.1.3.5, 3.1.4.16
   H2O + UMP(2-) <=> uridine + phosphate  (intracellular)
   Genes: BruAb1_0898

51. GTP:uridine 5'-phosphotransferase, EC 2.7.1.48
   H(+) + uridine + GTP <=> H(+) + GDP(2-) + UMP(2-)  (intracellular)

52. GTP:cytidine 5'-phosphotransferase, EC 2.7.1.-, 2.7.1.48
   H(+) + cytidine + GTP <=> H(+) + GDP(2-) + CMP  (intracellular)

53. UDP-glucose glucophosphohydrolase, EC 3.6.1.45, 3.6.1.8, 3.6.1.9
   H2O + UDP-D-glucose(2-) <=> 2 H(+) + UMP(2-) + alpha-D-glucose 1-phosphate(2-)  (intracellular)
   Genes: BruAb1_1072

54. ATP:uridine 5'-phosphotransferase, EC 2.7.1.48
   H(+) + ADP + UMP(2-) <=> uridine + ATP  (intracellular)

55. Uridine:phosphate alpha-D-ribosyltransferase, EC 2.4.2.2, 2.4.2.3
   uridine + phosphate <=> uracil + alpha-D-ribose 1-phosphate(2-)  (intracellular)

56. dCDP nucleotidohydrolase, EC 3.6.1.12, 3.6.1.15, 3.6.1.19, 3.6.1.6, 3.6.1.9
   H2O + dCDP <=> H(+) + dCMP(2-) + phosphate  (intracellular)
   Genes: BruAb1_0026

57. Cytidine-5'-monophosphate phosphohydrolase, EC 3.1.3.1, 3.1.3.2, 3.1.3.5
   H2O + CMP <=> cytidine + phosphate  (intracellular)
   Genes: BruAb1_0898

58. ATP:cytidine 5'-phosphotransferase, EC 2.7.1.-, 2.7.1.48, 2.7.1.76
   H(+) + CMP + ADP <=> ATP + cytidine  (intracellular)

59. ATP:CDP phosphotransferase, EC 2.7.4.3, 2.7.4.6
   H(+) + CDP + ATP <=> CTP(3-) + ADP  (intracellular)
   Genes: BruAb1_0713 or MetaCyc_GJC2_720_MONOMER

60. CTP phosphohydrolase, EC 3.1.3.2, 3.1.3.8, 3.1.4.16, 3.1.4.37, 3.6.1.15, 3.6.1.28, 3.6.1.3, 3.6.1.5, 3.6.1.6, 3.6.1.9, 3.6.3.44, 3.6.4.1, 3.6.4.12, 3.6.4.13, 3.6.4.2, 3.6.4.8, 3.6.4.9
   H2O + CTP(3-) <=> H(+) + CDP + phosphate  (intracellular)

61. ATP:CMP phosphotransferase, EC 2.7.4.14, 2.7.4.25, 2.7.4.3
   CDP + ADP <=> ATP + CMP  (intracellular)
   Genes: BruAb1_0026 or MetaCyc_GJC2_27_MONOMER

Subsystem: Pyrimidine metabolism